UMP biosynthesis II in Veillonella sp. oral taxon 158 str. F0412
Subsystem of Generated by homology with MetaCyc database (JunGeng/Microbiota-D3), a genome-scale metabolic model of Veillonella sp. oral taxon 158 str. F0412. It holds 3 reactions and 3 genes.

1. dihydroorotase;dihydrooratase, EC 3.5.2.3
   (S)-dihydroorotate + H2O <=> N-carbamoyl-L-aspartate + H+  (system)
   Genes: WP_009352715.1

2. aspartate carbamoyltransferase;aspartate transcarbamylase, EC 2.1.3.2
   carbamoyl phosphate + L-aspartate <=> N-carbamoyl-L-aspartate + H+ + phosphate  (system)
   Genes: WP_009352717.1

3. orotidine-5'-phosphate decarboxylase;orotidine 5'-phosphate decarboxylase, EC 4.1.1.23
   orotidine 5'-phosphate + H+ => CO2 + UMP  (system)
   Genes: WP_009352157.1